Cardiolipin Biosynthesis CL(i-13:0/i-18:0/a-13:0/i-17:0) (SMP0058866, PW059795)

Organism: Homo sapiens
Category: Disease

Reactions
1. NADH + Dihydroxyacetone phosphate + Hydrogen Ion => NAD + Glycerol 3-phosphate; enzyme: Glycerol-3-phosphate dehydrogenase [NAD(+)], cytoplasmic (GPD1)
2. Isotridecanoyl-CoA + Glycerol 3-phosphate => Coenzyme A + LPA(i-13:0/0:0); enzyme: Glycerol-3-phosphate acyltransferase 1, mitochondrial (GPAM)
3. LPA(i-13:0/0:0) + Isooctadecanoyl-CoA => Coenzyme A + PA(i-13:0/i-18:0); enzyme: 1-acyl-sn-glycerol-3-phosphate acyltransferase epsilon (AGPAT5)
4. Cytidine triphosphate + PA(i-13:0/i-18:0) => CDP-DG(i-13:0/i-18:0) + Pyrophosphate; enzyme: Phosphatidate cytidylyltransferase 2 (CDS2); EC 2.7.7.41
5. CDP-DG(i-13:0/i-18:0) + Glycerol 3-phosphate => Cytidine monophosphate + PGP(i-13:0/i-18:0); enzyme: CDP-diacylglycerol--glycerol-3-phosphate 3-phosphatidyltransferase, mitochondrial (PGS1); EC 2.7.8.5
6. PGP(i-13:0/i-18:0) + Water => PG(i-13:0/i-18:0) + Phosphate; enzyme: Phosphatidylglycerophosphatase and protein-tyrosine phosphatase 1 (PTPMT1)
7. PG(i-13:0/i-18:0) + CDP-DG(a-13:0/i-17:0) => Cytidine monophosphate + CL(i-13:0/i-18:0/a-13:0/i-17:0); enzyme: Cardiolipin synthase (CRLS1)

Linked pathways
Glycolysis via Dihydroxyacetone phosphate

Proteins
Phosphatidate cytidylyltransferase 2 (CDS2, O95674); Cardiolipin synthase (CRLS1, Q9UJA2); CDP-diacylglycerol--glycerol-3-phosphate 3-phosphatidyltransferase, mitochondrial (PGS1, Q32NB8); Glycerol-3-phosphate acyltransferase 1, mitochondrial (GPAM, Q9HCL2); Glycerol-3-phosphate dehydrogenase [NAD(+)], cytoplasmic (GPD1, P21695); Phosphatidylglycerophosphatase and protein-tyrosine phosphatase 1 (PTPMT1, Q8WUK0); 1-acyl-sn-glycerol-3-phosphate acyltransferase epsilon (AGPAT5, Q9NUQ2)

Metabolites
CDP-DG(a-13:0/i-17:0); CDP-DG(i-13:0/i-18:0); CL(i-13:0/i-18:0/a-13:0/i-17:0); Coenzyme A; Cytidine monophosphate; Cytidine triphosphate; Dihydroxyacetone phosphate; Glycerol 3-phosphate; Hydrogen Ion; Isooctadecanoyl-CoA; Isotridecanoyl-CoA; LPA(i-13:0/0:0); NAD; NADH; PA(i-13:0/i-18:0); PG(i-13:0/i-18:0); PGP(i-13:0/i-18:0); Phosphate; Pyrophosphate; Water

Summary
Cardiolipin (CL) is an important component of the inner mitochondrial membrane where it constitutes about 20% of the total lipid composition. It is essential for the optimal function of numerous enzymes that are involved in mitochondrial energy metabolism. (Wikipedia) Cardiolipin biosynthesis occurs mainly in the mitochondria, but there also exists an alternative synthesis route for CDP-diacylglycerol that takes place in the endoplasmic reticulum. This second route may supplement this pathway. All membrane-localized enzymes are coloured dark green in the image. First, dihydroxyacetone phosphate (or glycerone phosphate) from glycolysis is used by the cytosolic enzyme glycerol-3-phosphate dehydrogenase [NAD(+)] to synthesize sn-glycerol 3-phosphate. Second, the mitochondrial outer membrane enzyme glycerol-3-phosphate acyltransferase esterifies an acyl-group to the sn-1 position of sn-glycerol 3-phosphate to form 1-acyl-sn-glycerol 3-phosphate (lysophosphatidic acid or LPA). Third, the enzyme 1-acyl-sn-glycerol-3-phosphate acyltransferase converts LPA into phosphatidic acid (PA or 1,2-diacyl-sn-glycerol 3-phosphate) by esterifying an acyl-group to the sn-2 position of the glycerol backbone. PA is then transferred to the inner mitochondrial membrane to continue cardiolipin synthesis. Fourth, magnesium-dependent phosphatidate cytidylyltransferase catalyzes the conversion of PA into CDP-diacylglycerol. Fifth, CDP-diacylglycerol--glycerol-3-phosphate 3-phosphatidyltransferase synthesizes phosphatidylglycerophosphate (PGP). Sixth, phosphatidylglycerophosphatase and protein-tyrosine phosphatase dephosphorylates PGP to form phosphatidylglycerol (PG). Last, cardiolipin synthase catalyzes the synthesis of cardiolipin by transferring a phosphatidyl group from a second CDP-diacylglycerol to PG. It requires a divalent metal cation cofactor. Newly synthesized cardiolipins undergo remodeling, a process carried out by the enzyme tafazzin. A mutated tafazzin gene disrupts this post-synthetic remodeling and causes Barth syndrome (BTHS), an X-linked human disease (PMID: 16973164). BTHS patients seem to lack acyl specificity and consequently, many potential cardiolipin species can exist (PMID: 16226238).

References
PMID 16678169, PMID 21173190, PMID 22409430, PMID 18238778, PMID 16460752, PMID 24549054, PMID 7772607, PMID 14702039, PMID 17974005